Lactobacillus salivarius strain CCuG47171 (Tjmoutinho/Lactobacillus): Vitamin B6 metabolism
Organism: Ligilactobacillus salivarius
7 reactions and 5 genes.
The model file names no subsystems; reactions are grouped by the subsystem or pathway that their identifiers have in BiGG, VMH, KEGG or MetaCyc, so a group may be only a fragment of its pathway.

- H2O + NAD + D-Erythrose4-phosphate → NADH + 2 H+ + 4-Phosphoerythronate in the cytosol. D-erythrose 4-phosphate:NAD+ oxidoreductase (EC 1.2.1.72), encoded by 1624__SBML_DOT=SBML_DOT__peg_._255.
- ATP + Pyridoxal ⇌ ADP + Pyridoxal phosphate + H+ in the cytosol. ATP:pyridoxal 5'-phosphotransferase (EC 2.7.1.35), encoded by 1624__SBML_DOT=SBML_DOT__peg_._863 or 1624__SBML_DOT=SBML_DOT__peg_._709.
- H2O + 4-(Phosphonooxy)-threonine → Phosphate + 4-Hydroxy-L-threonine in the cytosol. O-Phospho-4-hydroxy-L-threonine phospho-lyase (adding water) (EC 4.2.3.1), encoded by 1624__SBML_DOT=SBML_DOT__peg_._712.
- ATP + Pyridoxol ⇌ ADP + H+ + Pyridoxine phosphate in the cytosol. ATP:pyridoxine 5'-phosphotransferase (EC 2.7.1.-, 2.7.1.35), encoded by 1624__SBML_DOT=SBML_DOT__peg_._863 or 1624__SBML_DOT=SBML_DOT__peg_._709.
- ATP + PM ⇌ ADP + H+ + Pyridoxamine phosphate in the cytosol. ATP:pyridoxal 5'-phosphotransferase (EC 2.7.1.35), encoded by 1624__SBML_DOT=SBML_DOT__peg_._863 or 1624__SBML_DOT=SBML_DOT__peg_._709.
- 2-Oxoglutarate + 4-(Phosphonooxy)-threonine ⇌ L-Glutamate + 2-Oxo-3-hydroxy-4-phosphobutanoate in the cytosol. O-Phospho-4-hydroxy-L-threonine:2-oxoglutarate aminotransferase (EC 2.6.1.52), encoded by 1624__SBML_DOT=SBML_DOT__peg_._956.
- L-Glutamine + Glyceraldehyde3-phosphate + D-Ribulose5-phosphate → 3 H2O + Phosphate + Pyridoxal phosphate + L-Glutamate + H+ in the cytosol. Pyridoxal 5-phosphate synthase, no gene assigned.

Genes: 1624__SBML_DOT=SBML_DOT__peg_._255, 1624__SBML_DOT=SBML_DOT__peg_._863, 1624__SBML_DOT=SBML_DOT__peg_._709, 1624__SBML_DOT=SBML_DOT__peg_._712, 1624__SBML_DOT=SBML_DOT__peg_._956